Pseudomonas_aeruginosa_F34365_SEED_model (liaochen1988/Source_code_for_Pseudomonas_Metabolomics_Paper): Riboflavin metabolism
Organism: Pseudomonas aeruginosa
9 reactions and 11 genes.
The model file names no subsystems; reactions are grouped by the subsystem or pathway that their identifiers have in BiGG, VMH, KEGG or MetaCyc, so a group may be only a fragment of its pathway.

- D-Ribulose5-phosphate -> Formate + H+ + 3-4-dihydroxy-2-butanone4-phosphate in the cytosol_0. D ribulose 5 phosphate formate lyase L 3 4 dihydroxybutan 2 one 4 phosphate forming (EC 4.1.99.12), encoded by fig|287.6616.peg.908 and (fig|287.6616.peg.908 or fig|287.6616.peg.915).
- 4--1-D-Ribitylamino-5-aminouracil + 3-4-dihydroxy-2-butanone4-phosphate <-> 2 H2O + Phosphate + H+ + 6-7-Dimethyl-8--1-D-ribityllumazine in the cytosol_0. 5 amino 6 D ribitylaminouracil butanedionetransferase (EC 2.5.1.78), encoded by fig|287.6616.peg.909.
- H+ + 2 6-7-Dimethyl-8--1-D-ribityllumazine -> Riboflavin + 4--1-D-Ribitylamino-5-aminouracil in the cytosol_0. 6 7 Dimethyl 8 1 D ribityllumazine 6 7 dimethyl 8 1 D ribityllumazine 2 3 butanediyltransferase (EC 2.5.1.9), encoded by fig|287.6616.peg.907.
- ATP + Riboflavin <-> ADP + FMN + H+ in the cytosol_0. ATP:riboflavin 5'-phosphotransferase (EC 2.7.1.26), encoded by fig|287.6616.peg.4980 and fig|287.6616.peg.4980.
- ATP + FMN -> PPi + FAD in the cytosol_0. ATP:FMN adenylyltransferase (EC 2.7.7.2), encoded by fig|287.6616.peg.4980 and fig|287.6616.peg.4980.
- 3 H2O + GTP -> PPi + Formate + 3 H+ + 2,5-Diamino-6-(5'-phosphoribosylamino)-4-pyrimidineone in the cytosol_0. GTP 7 8 8 9 dihydrolase diphosphate forming (EC 3.5.4.25), encoded by fig|287.6616.peg.908 or fig|287.6616.peg.915.
- H2O + H+ + 2,5-Diamino-6-(5'-phosphoribosylamino)-4-pyrimidineone -> NH3 + 5-Amino-6--5-phosphoribosylaminouracil in the cytosol_0. 2 5 Diamino 6 hydroxy 4 5 phosphoribosylamino pyrimidine 2 aminohydrolase (EC 3.5.4.26), encoded by (fig|287.6616.peg.906 and fig|287.6616.peg.906) or (fig|287.6616.peg.150 or fig|287.6616.peg.2655 or fig|287.6616.peg.3729 or fig|287.6616.peg.3887 or fig|287.6616.peg.142).
- NADP + 5-Amino-6--5-phosphoribitylaminouracil <-> NADPH + H+ + 5-Amino-6--5-phosphoribosylaminouracil in the cytosol_0. 5-amino-6-(5-phosphoribitylamino)uracil:NADP+ 1'-oxidoreductase (EC 1.1.1.193), encoded by fig|287.6616.peg.906 or fig|287.6616.peg.906.
- 5-Amino-6--5-phosphoribitylaminouracil + H2O -> Phosphate + 4--1-D-Ribitylamino-5-aminouracil in the cytosol_0. pyrimidine phosphatase (EC 3.1.3.-, 3.1.3.104), encoded by unknown gene.

Genes: fig|287.6616.peg.908, fig|287.6616.peg.915, fig|287.6616.peg.4980, fig|287.6616.peg.909, fig|287.6616.peg.907, fig|287.6616.peg.906, fig|287.6616.peg.150, fig|287.6616.peg.2655, fig|287.6616.peg.3729, fig|287.6616.peg.3887, fig|287.6616.peg.142